# 1-Acyl-sn-glycero-3-phosphoglycerol (N-C12:0) metabolism (SMP0697599)

Organism: Citrobacter amalonaticus
Category: Metabolite Pathway / Metabolic
Propagated by homology from SMP0653493

## Description
The metabolism of 1-Acyl-sn-glycero-3-phosphoethanolamine compounds represents a tightly coordinated sequence of biosynthetic and degradative processes that connect lipid metabolism with central carbon pathways such as glycolysis. The pathway typically begins with the formation of glycerol 3-phosphate, generated through the NADPH-dependent reduction of dihydroxyacetone phosphate (DHAP) by glycerol-3-phosphate dehydrogenase, linking the lipid pathway to glycolytic intermediates. This glycerol 3-phosphate then serves as a foundational scaffold for phospholipid biosynthesis. In the first acylation step, glycerol-3-phosphate acyltransferase transfers an acyl group from a corresponding acyl-CoA (such as lauroyl-, myristoyl-, or palmitoyl-CoA) to the sn-1 position, producing a lysophosphatidic acid (LysoPA) species. A second acyl chain, typically unsaturated, is added at the sn-2 position by 1-acylglycerol-3-phosphate O-acyltransferase, forming a fully acylated phosphatidic acid (PA). This PA is then activated by CDP-diglyceride synthetase using cytidine triphosphate (CTP) to yield CDP-diacylglycerol (CDP-DG), a key intermediate in the biosynthesis of phospholipids. Through the action of phosphatidylserine synthase, L-serine is incorporated to form phosphatidylserine (PS), which is subsequently decarboxylated by phosphatidylserine decarboxylase to produce phosphatidylethanolamine (PE). This PE can then undergo N-acylation of its ethanolamine headgroup, catalyzed by phospholipase A1, which transfers an additional acyl group (often saturated) from an acyl-CoA to form 1-Acyl-sn-glycero-3-phosphoethanolamine (N-acyl-PE). At this point, the N-acyl-PE molecule may function as a membrane-associated signaling or structural lipid. However, it can also be routed back into central metabolism. Glycerophosphoryl diester phosphodiesterase hydrolyzes the compound to yield 1-acyl-sn-glycerol 3-phosphate, ethanolamine, and a proton. The liberated ethanolamine is further catabolized by ethanolamine ammonia-lyase, which converts it into acetaldehyde and ammonia. Acetaldehyde is then oxidized by acetaldehyde dehydrogenase in the presence of NAD⁺ and Coenzyme A to form acetyl-CoA, a core metabolic intermediate that feeds directly into the TCA cycle or glycolysis via the acetyl-CoA.